KBase model GCF_000013005.1: Oxidative Phosphorylation
Organism: Erythrobacter litoralis HTCC2594
8 reactions and 13 genes.
The model file names no subsystems; reactions are grouped by the subsystem or pathway that their identifiers have in BiGG, VMH, KEGG or MetaCyc, so a group may be only a fragment of its pathway.

reaction | equation | compartment | EC | gene rule | PMID
succinate dehyrdogenase | FADH2 + Ubiquinone-8 → FAD + H+ + Ubiquinol-8 | cytosol | - | (EL2594_RS07075 and EL2594_RS06720) or EL2594_RS07085 or EL2594_RS07080 | -
quinone reductase | NADH + H+ + 2-Demethylmenaquinone 8 → NAD + 2-Demethylmenaquinol 8 | cytosol | 1.6.5.2, 1.6.5.3 | EL2594_RS08600 and EL2594_RS04720 | -
NAD(P) transhydrogenase | NADH [cytosol] + NADP [cytosol] + 2 H+ [extracellular space] ⇌ NAD [cytosol] + NADPH [cytosol] + 2 H+ [cytosol] | several | 1.6.1.1 | EL2594_RS02310 and EL2594_RS02300 and EL2594_RS02315 | -
lactate oxidation | L-Lactate + Ubiquinone-8 → Pyruvate + Ubiquinol-8 | cytosol | 1.1.2.3 | EL2594_RS05435 | -
NADH dehydrogenase (menaquinone-8 & 0 protons) | NADH + H+ + Menaquinone 8 → NAD + Menaquinol 8 | cytosol | 1.6.5.3 | EL2594_RS08600 and EL2594_RS04720 | -
cytochrome oxidase bd (menaquinol-8: 2 protons) | 0.5 O2 [cytosol] + 2 H+ [cytosol] + Menaquinol 8 [cytosol] → H2O [cytosol] + 2 H+ [extracellular space] + Menaquinone 8 [cytosol] | several | - | EL2594_RS13425 or EL2594_RS13420 or EL2594_RS07085 | -
glycerol-3-phosphate dehydrogenase (menaquinone-8) | Glycerol-3-phosphate + Menaquinone 8 → Glycerone-phosphate + Menaquinol 8 | cytosol | 1.1.99.5 | EL2594_RS03460 | -
L-Lactate dehydrogenase (menaquinone) | L-Lactate + Menaquinone 8 → Pyruvate + Menaquinol 8 | cytosol | 1.1.2.3 | EL2594_RS05435 | -

Genes: EL2594_RS07075, EL2594_RS06720, EL2594_RS07085, EL2594_RS07080, EL2594_RS08600, EL2594_RS04720, EL2594_RS02310, EL2594_RS02300, EL2594_RS02315, EL2594_RS05435, EL2594_RS03460, EL2594_RS13425, EL2594_RS13420